AGORA2 Campylobacter jejuni subsp jejuni 6399: Tyrosine metabolism
Organism: Campylobacter jejuni subsp jejuni 6399
7 reactions and 16 genes.

1. 3, 4-Dihydroxyphenylethyleneglycol:NAD+ Oxidoreductase, EC 1.1.1.1
   3,4-Dihydroxymandelaldehyde + H+ + NADH <-> 3,4-Dihydroxyphenylethyleneglycol + NAD+  (cytosol)
   Genes: CJMHH3_RS01225 or WP_002864264.1

2. Arogenate dehydrogenase (NAD+), EC 1.3.1.43
   L-Arogenate + NAD+ <-> CO2 + NADH + L-tyrosine  (cytosol)
   Genes: 1111074.3.912_24.peg

3. 2-iminoacetate synthase
   S-Adenosyl-L-methionine + NADPH + L-tyrosine <-> 5-Deoxyadenosine + H+ + Iminoglycine + L-methionine + NADP+ + p-Cresol  (cytosol)
   Genes: 1111074.3.1107.peg

4. Tyrosine Transaminase, EC 2.6.1.1, 2.6.1.5, 2.6.1.57, 2.6.1.9
   2-Oxoglutarate + L-tyrosine <-> 3-(4-hydroxyphenyl)pyruvate + L-glutamate  (cytosol)
   Genes: 1111074.3.122_20.peg or 1111074.3.123_20.peg or 1111074.3.124_20.peg or 1111074.3.1570_21.peg or 1111074.3.1689_21.peg or 1111074.3.337_17_20.peg or 1111074.3.337_17_20.peg

5. prephenate dehydrogenase, EC 1.3.1.12
   NAD+ + Prephenate -> 3-(4-hydroxyphenyl)pyruvate + CO2 + NADH  (cytosol)
   Genes: 1111074.3.912_24.peg

6. PrephenateNADP+ oxidoreductase(decarboxylating), EC 1.3.1.13
   NADP+ + Prephenate -> 3-(4-hydroxyphenyl)pyruvate + CO2 + NADPH  (cytosol)
   Genes: CJMHH3_RS04765 or WP_002864662.1

7. ATP:[protein]-L-tyrosine O-phosphotransferase (receptor-type)
   ATP + H+ + Protein tyrosine <-> Protein Tyrosine Phosphate + ADP  (cytosol)
   Genes: WP_002853269.1 or WP_019108877.1 or WP_019108912.1 or WP_002851410.1

Genes: 1111074.3.1107.peg, CJMHH3_RS01225, WP_002864264.1, 1111074.3.912_24.peg, CJMHH3_RS04765, WP_002864662.1, WP_002853269.1, WP_019108877.1, WP_019108912.1, WP_002851410.1, 1111074.3.122_20.peg, 1111074.3.123_20.peg, 1111074.3.124_20.peg, 1111074.3.1570_21.peg, 1111074.3.1689_21.peg, 1111074.3.337_17_20.peg